1882761.0 (lanl/friendlyNets): Riboflavin metabolism
Organism: Bacillus sp. OK048
10 reactions and 8 genes.
The model file names no subsystems; reactions are grouped by the subsystem or pathway that their identifiers have in BiGG, VMH, KEGG or MetaCyc, so a group may be only a fragment of its pathway.

reaction | equation | compartment | EC | gene rule | PMID
rxn05040_c0: D-ribulose 5-phosphate formate-lyase (L-3,4-dihydroxybutan-2-one 4-phosphate-forming) | D-Ribulose5-phosphate => Formate + 3-4-dihydroxy-2-butanone4-phosphate + H+ | cytosol | 4.1.99.12 | SDM38890.1 | -
rxn03080_c0: 5-amino-6-(D-ribitylamino)uracil butanedionetransferase | 4--1-D-Ribitylamino-5-aminouracil + 3-4-dihydroxy-2-butanone4-phosphate => 6-7-Dimethyl-8--1-D-ribityllumazine + 2 H2O + Phosphate + H+ | cytosol | 2.5.1.78 | SDM38864.1 | -
rxn00048_c0: 6,7-Dimethyl-8-(1-D-ribityl)lumazine:6,7-dimethyl-8-(1-D-ribityl)lumazine 2,3-butanediyltransferase | H+ + 2 6-7-Dimethyl-8--1-D-ribityllumazine => Riboflavin + 4--1-D-Ribitylamino-5-aminouracil | cytosol | 2.5.1.9 | SDM38921.1 | -
rxn00392_c0: ATP:riboflavin 5'-phosphotransferase | Riboflavin + ATP => FMN + ADP + H+ | cytosol | 2.7.1.26 | SDL99691.1 or SDM01302.1 | -
rxn00122_c0: ATP:FMN adenylyltransferase | ATP + FMN => PPi + FAD | cytosol | 2.7.7.2 | SDL99691.1 or SDM01302.1 | -
rxn00300_c0: GTP 7,8-8,9-dihydrolase (diphosphate-forming) | GTP + 3 H2O => 2,5-Diamino-6-(5'-phosphoribosylamino)-4-pyrimidineone + PPi + Formate + 3 H+ | cytosol | 3.5.4.25 | SDM38890.1 or SDN41095.1 | -
rxn02475_c0: 2,5-Diamino-6-hydroxy-4-(5-phosphoribosylamino)-pyrimidine 2-aminohydrolase | H2O + H+ + 2,5-Diamino-6-(5'-phosphoribosylamino)-4-pyrimidineone => 5-Amino-6--5-phosphoribosylaminouracil + NH3 | cytosol | 3.5.4.26 | SDN41121.1 | -
rxn02474_c0: 5-amino-6-(5-phosphoribitylamino)uracil:NADP+ 1'-oxidoreductase | NADP + 5-Amino-6--5-phosphoribitylaminouracil <=> NADPH + H+ + 5-Amino-6--5-phosphoribosylaminouracil | cytosol | 1.1.1.193 | SDN41121.1 | -
rxn10506_c0: 2,5-diamino-6-ribitylamino-4(3H)-pyrimidinone 5'-phosphate deaminase | 2,5-diamino-6-ribitylamino-4(3H)-pyrimidinone 5'-phosphate + H2O + H+ => NH3 + 5-Amino-6--5-phosphoribitylaminouracil | cytosol | 3.5.4.- | SDN41121.1 | -
rxn05039_c0: pyrimidine phosphatase | 5-Amino-6--5-phosphoribitylaminouracil + H2O => 4--1-D-Ribitylamino-5-aminouracil + Phosphate | cytosol | 3.1.3.-, 3.1.3.104 | SDM39053.1 | -